S-methyl-5-thio-alpha-D-ribose 1-phosphate degradation II in an organism or community that the file does not name
Subsystem of C_scindens_ATCC35704 (cumbof/muODE), a genome-scale metabolic model of an organism or community that the file does not name. It holds 3 reactions and 4 genes.

- MTTL + O-Acetyl-L-homoserine => H+ + L-Methionine + Acetate in the cytosol. O-acetyl-L-homoserine:methanethiol 3-amino-3-carboxypropyltransferase (EC 2.5.1.49), encoded by CP036170_1_2368 or CP036170_1_2877.
- O-Acetyl-L-homoserine + H2S => Acetate + Homocysteine in the cytosol. O-acetyl-L-homoserine:hydrogen sulfide S-(3-amino-3-carboxypropyl)transferase (EC 2.5.1.49), encoded by CP036170_1_2368 or CP036170_1_2877.
- O-Acetyl-L-serine + H2S2O3 + trdrd => H+ + Acetate + L-Cysteine + Sulfite + trdox in the cytosol. O3-acetyl-L-serine:thiosulfate 2-amino-2-carboxyethyltransferase (reducing, L-cysteine-forming) (EC 2.5.1.49), encoded by CP036170_1_171 or CP036170_1_2368 or CP036170_1_2369 or CP036170_1_2877.